Path2Models BMID000000142711: Aminobenzoate degradation
Organism: Lactococcus lactis subsp. cremoris A76
2 reactions and 2 genes.
The model assigns no subsystems; reactions are grouped by the KEGG pathway of their KEGG reaction, so a group may be only a fragment of its pathway. Arrows are two-way because the pipeline did not curate directions.

- H2O + Benzoyl phosphate <=> 2 H(+) + benzoate + phosphate in the intracellular. Benzoyl phosphate phosphohydrolase (EC 3.6.1.7), encoded by llh_10005.
- H2O + benzamide <=> NH4(+) + benzoate in the intracellular. Acylamide aminohydrolase (EC 3.5.1.13, 3.5.1.4, 3.5.5.1), encoded by llh_1055.

Genes: llh_10005, llh_1055